One subsystem of 55507.0 (lanl/friendlyNets), a genome-scale metabolic model of Schwartzia succinivorans: 4 reactions and 4 genes.
The model file names no subsystems; reactions are grouped by the subsystem or pathway that their identifiers have in BiGG, VMH, KEGG or MetaCyc, so a group may be only a fragment of its pathway.

- Glycerate + NAD <=> Tartronate semialdehyde + NADH + H+ in the cytosol. (R)-Glycerate:NAD+ oxidoreductase (EC 1.1.1.60), encoded by MBE6096164.1.
- NADP + Glycerate <=> NADPH + H+ + Tartronate semialdehyde in the cytosol. (R)-Glycerate:NADP+ oxidoreductase (EC 1.1.1.60), encoded by MBE6096164.1.
- Tartrate => H2O + Oxaloacetate in the cytosol. (R,R)-tartrate hydro-lyase (oxaloacetate-forming) (EC 4.2.1.32), encoded by MBE6094743.1 or MBE6094744.1.
- 2-Phosphoglycolate + H2O => Glycolate + Phosphate in the cytosol. 2-Phosphoglycolate phosphohydrolase (EC 3.1.3.18), encoded by MBE6095943.1.

Subsystem: Glyoxylate and dicarboxylate metabolism